C_beijerinckii_13821 (DriesClose/Validation-PaRMMoSaHN): 2,4,6-trichlorophenol degradation
Organism: an organism or community that the file does not name
3 reactions.

1. 3-oxoadipate:NAD+ oxidoreductase, EC 1.3.1.32
   H+ + NADH + Maleylacetate => NAD + 3-Oxoadipate  (cytosol)
   KEGG R02988; MetaNetX MNXR107871

2. 3-oxoadipate:NADP+ oxidoreductase, EC 1.3.1.32
   H+ + NADPH + Maleylacetate => NADP + 3-Oxoadipate  (cytosol)
   KEGG R02989; MetaNetX MNXR107872

3. maleylacetate reductase, EC 1.3.1.32
   H+ + NADH + 5-Methylmaleylacetate => NAD + 2-Methyl-3-oxoadipate  (cytosol)